One subsystem of NGO_556 (aimeepotter/Gc_GENRE_2022), a genome-scale metabolic model of an organism or community that the file does not name: 6 reactions and 9 genes.
The model file names no subsystems; reactions are grouped by the subsystem or pathway that their identifiers have in BiGG, VMH, KEGG or MetaCyc, so a group may be only a fragment of its pathway.

1. Acetyl-CoA carboxylase, EC 6.4.1.2
   Acetyl-CoA + ATP + 1e-06 Biotin + Bicarbonate => ADP + H + Malonyl-CoA + Phosphate  (cytosol)
   Genes: (NGO0821 or NGO0821) and NGO0044 and NGO0249 and NGO0045 and NGO2001

2. Malonyl-CoA-ACP transacylase, EC 2.3.1.-, 2.3.1.0, 2.3.1.39
   acyl-carrier-protein + Malonyl-CoA <=> Coenzyme-A + Malonyl-acyl-carrier-protein  (cytosol)
   Genes: NGO2166 and NGO1762

3. Acetyl-CoA ACP transacylase, EC 2.3.1.-, 2.3.1.179, 2.3.1.180
   acyl-carrier-protein + Acetyl-CoA <=> Acetyl-ACP + Coenzyme-A  (cytosol)
   Genes: NGO2168 and NGO1762

4. Beta-ketoacyl-ACP synthase, EC 2.3.1.-, 2.3.1.179, 2.3.1.180
   Acetyl-ACP + H + Malonyl-acyl-carrier-protein => acyl-carrier-protein + Acetoacetyl-ACP + CO2  (cytosol)
   Genes: NGO1763

5. Beta-ketoacyl-ACP synthase (2), EC 2.3.1.180
   Acetyl-CoA + H + Malonyl-acyl-carrier-protein => Acetoacetyl-ACP + CO2 + Coenzyme-A  (cytosol)
   Genes: NGO2168

6. Malonyl-ACP decarboxylase, EC 2.3.1, 4.1.1.87
   H + Malonyl-acyl-carrier-protein => Acetyl-ACP + CO2  (cytosol)
   Genes: NGO1763

Subsystem: Membrane Lipid Metabolism